Path2Models BMID000000140444: Chlorocyclohexane and chlorobenzene degradation
Organism: Haloterrigena turkmenica (strain ATCC 51198 / DSM 5511 / NCIMB 13204 / VKM B-1734)
5 reactions and 9 genes.
The model assigns no subsystems; reactions are grouped by the KEGG pathway of their KEGG reaction, so a group may be only a fragment of its pathway. Arrows are two-way because the pipeline did not curate directions.

reaction | equation | compartment | EC | gene rule | PMID
MNXR12857_i: 1,3,4,6-tetrachloro-1,4-cyclohexadiene chlorohydrolase | H2O + (3R,6R)-1,3,4,6-tetrachlorocyclohexa-1,4-diene <-> H(+) + 2,4,5-trichlorocyclohexa-2,5-dien-1-ol + Cl(-) | intracellular | 3.8.1.5 | HTUR_RS09385 [Htur_1907] | -
MNXR16047_i: R05370 | H2O + 2,4,5-trichlorocyclohexa-2,5-dien-1-ol <-> H(+) + Cl(-) + 2,5-dichloro-2,5-cyclohexadiene-1,4-diol | intracellular | 3.8.1.5 | HTUR_RS09385 [Htur_1907] | -
MNXR9912_i: Chloroacetic acid halidohydrolase | H(+) + glycolate + Cl(-) <-> chloroacetate + H2O | intracellular | 3.8.1.10, 3.8.1.2, 3.8.1.3, 3.8.1.9 | HTUR_RS10825 [Htur_2198] or HTUR_RS21360 [Htur_4367] or MetaCyc_GH7B_4152_MONOMER or MetaCyc_GH7B_4432_MONOMER or MetaCyc_GH7B_2238_MONOMER or MetaCyc_GH7B_2632_MONOMER or MetaCyc_GH7B_2887_MONOMER or MetaCyc_GH7B_3299_MONOMER | -
MNXR12293_i: beta-hexachlorocyclohexane halidohydrolase | H2O + beta-hexachlorocyclohexane <-> H(+) + Cl(-) + beta-2,3,4,5,6-Pentachlorocyclohexanol | intracellular | 3.8.1.5 | HTUR_RS09385 [Htur_1907] | -
MNXR12865_i: beta-2,3,4,5,6-Pentachlorocyclohexanol halidohydrolase | H2O + beta-2,3,4,5,6-Pentachlorocyclohexanol <-> H(+) + Cl(-) + beta-2,3,5,6-Tetrachloro-1,4-cyclohexanediol | intracellular | 3.8.1.5 | HTUR_RS09385 [Htur_1907] | -